Exchange and demand reactions in an organism or community that the file does not name
Subsystem of allOutput (diCenzo-GC/S_meliloti_pSymA_swapping), a genome-scale metabolic model of an organism or community that the file does not name. It holds 292 reactions.

Boundary reactions, cytosol, both ways: Decanoate; tRNA(Tyr); tRNA(Ala); tRNA(Arg); tRNA(Asn); tRNA(Asp); tRNA(Cys); tRNA(Gln); tRNA-Glu; tRNA(Gly); tRNA(His); tRNA(Ile); tRNA(Leu); tRNA(Lys); tRNA(Met); tRNA(Phe); tRNA(Pro); tRNA(Ser); tRNA(Thr); tRNA(Trp); tRNA(Val); tetradecenoate.
Boundary reactions, extracellular space, both ways: H2O; O2; Phosphate; CO2; NH3; L-Glutamate; D-Glucose; Mn2+; Glycine; Zn2+; L-Alanine; Succinate; L-Aspartate; Sulfate; L-Arginine; L-Serine; Cu2+; Ca2+; Ornithine; H+; L-Tyrosine; Sucrose; Cl-; BIOT; L-Leucine; Galactose; L-Histidine; L-Malate; D-Mannose; Co2+; Xylose; L-Valine; L-Threonine; K+; Nitrate; L-Arabinose; Mg; L-Isoleucine; Melitose; L-Rhamnose; trans-4-Hydroxy-L-proline; Na+; Stachyose; Fe2+; fe3.
Boundary reactions, extracellular space, leaves the system: PPi; Pyruvate; 2-Oxoglutarate; Acetate; L-Lysine; Glyoxalate; Formate; L-Glutamine; L-Methionine; L-Tryptophan; L-Phenylalanine; D-fructose-6-phosphate; Urea; Nitrite; D-glucose-6-phosphate; Glycerol-3-phosphate; D-Fructose; L-Cysteine; Glucose-1-phosphate; Uracil; 2-Oxobutyrate; Choline; Glycerol; D-Ribose; Fumarate; D-Alanine; Putrescine; L-Inositol; N-Acetyl-D-glucosamine; Adenine; L-Proline; L-Asparagine; 4-Hydroxybenzoate; Citrate; Glycolate; Propionate; Acetoacetate; 5-Methylthioadenosine; Thymine; Agmatine; Glycogen; Glycerone; CELB; L-Lactate; Aminoethanol; Glucuronate; Hydroxylamine; Maltose; Oxalate; Adenosine; Thymidine; D-Arabinose; D-Glutamate; Methanamine; Protocatechuate; Guanine; LACT; Taurine; Butyrate; L-Sorbose; GLCN; HYXN; L-Homoserine; Neu5Ac; Inosine; Quinate; Uridine; Spermidine; Carnitine; H2S2O3; Citrulline; GLUM; D-Galacturonate; GABA; Urate; Thiamin; Xylitol; Cytosine; Malonate; XAN; Guanosine; Histamine; D-Mannitol; D-Aspartate; 5-Aminopentanoate; ACTN; Ribitol; Cytidine; Tyramine; Formamide; Itaconate; D-Malate; Phycite; L-Cysteate; L-Lyxitol; meso-Tartrate; Deoxyadenosine; 1,2-Propanediol; N-Acetyl-L-glutamate; 4-Hydroxyphenylacetate; N-Acetyl-D-mannosamine; N2; Hg2+; BET; D-Lysine; D-Serine; D-Proline; Sorbitol; D-Tagatose; Ethylamine; SALC; Citramalate; D-Glucarate; D-Threonine; Cbl; D-Methionine; Tartrate; 4-Hydroxybutanoate; Gynesine; D-Fucose; L-Fucose; TRHL; (R)-3-Hydroxybutanoate; N-Acetyl-D-chondrosamine; Homocitrate; Cd2+; Cys-Gly; Methane; Salicin; D-Allose; L-Lyxose; Allantoin; Decanoate; Hexanoate; Dulcose; Palatinose; Xanthosine; Thyminose; Mucic acid; Amylotriose; 5-Oxoproline; D-Lyxitol; D-Asparagine; Maltohexaose; 3-Oxalomalate; Citraconate; D-Chondrosamine; (S)-2-Aminobutanoate; Epsilcapramine; Isobutylamine.
Boundary reactions, extracellular space, leaves the system: L-Methionine S-oxide; BDOH; D-Galactono-1,4-lactone; cis-4-Hydroxy-D-proline; Ciliatine; D-Mannosamine; Methyl beta-D-galactoside; Glucosaminate; Octopamine; Isethionate; Phenethylamine; Melibiose; Phenylpropanoate; 2-Hydroxybutyrate; Ursin; Ferrichrome; Fe(III)dicitrate; Ectoine; Acetamide; 2-Oxovalerate; D-Valine; D-Psicose; Biuret; Pb; Lactulose; Gentiobiose; Melezitose; sebacate; Amygdalin; Stachydrine; methanesulfonate; Lactitol dihydrate; Sulfoacetate; D-Carnitine; Molybdate; MOPS; L-methionine R-oxide; hexanesulfonate; ethanesulfonate; Gly-Gln; gly-asn-L; ala-L-Thr-L; Ala-Leu; Ala-His; L-alanylglycine; ala-L-glu-L; Ala-Gln; gly-pro-L; gly-asp-L; met-L-ala-L; Gly-Met; gly-glu-L; ala-L-asp-L; Dextrin; butanesulfonate; Pectin; Inulin; b-Methyl-D-Glucoside; H2; Mannan; Chondroitin 6-sulfate; Laminarin; Gelatin; Tween 20; Tween 80; 5-Hydroxyectoine; 4-Hydroxy-benzylalcohol; Gly-Cys; Gly-Leu; Gly-Phe; Gly-Tyr; methylglucoside; cpdFixed.
Boundary reactions, cytosol, leaves the system: Biomass; glycogen(n-1).